# Carbon metabolism - Sedimentibacter sp. zth1
KEGG pathway sedz01200
Organism: Sedimentibacter sp. zth1 (Prokaryotes > Bacteria > other Bacillota > Sedimentibacter)
The steps and any description are KEGG's general ones. This genome's genes are matched to them by orthology.
Class: Pathway map

Carbon metabolism is the most basic aspect of life. This map presents an overall view of central carbon metabolism, where the number of carbons is shown for each compound denoted by a circle, excluding a cofactor (CoA, CoM, THF, or THMPT) that is replaced by an asterisk. The map contains carbon utilization pathways of glycolysis (map00010), pentose phosphate pathway (map00030), and citrate cycle (map00020), and six known carbon fixation pathways (map00710 and map00720) as well as some pathways of methane metabolism (map00680). The six carbon fixation pathways are: (1) reductive pentose phosphate cycle (Calvin cycle) in plants and cyanobacteria that perform oxygenic photosynthesis, (2) reductive citrate cycle in photosynthetic green sulfur bacteria and some chemolithoautotrophs, (3) 3-hydroxypropionate bi-cycle in photosynthetic green nonsulfur bacteria, two variants of 4-hydroxybutyrate pathways in Crenarchaeota called (4) hydroxypropionate-hydroxybutyrate cycle and (5) dicarboxylate-hydroxybutyrate cycle, and (6) reductive acetyl-CoA pathway in methanogenic bacteria.

## Glycolysis, core module involving three-carbon compounds (module M00002, complete in this genome)
Step 1: Glycerone phosphate <=> D-Glyceraldehyde 3-phosphate. D-Glyceraldehyde 3-phosphate <=> Glycerone phosphate (R01015, EC 5.3.1.1). Catalysed by triosephosphate isomerase (TIM): JYG23_01895.
Step 2: D-Glyceraldehyde 3-phosphate <=> 3-Phospho-D-glyceroyl phosphate. D-Glyceraldehyde 3-phosphate + Orthophosphate + NAD+ <=> 3-Phospho-D-glyceroyl phosphate + NADH + H+ (R01061, EC 1.2.1.12). Catalysed by glyceraldehyde 3-phosphate dehydrogenase (phosphorylating): gap (JYG23_01840), gap (JYG23_01885).
Step 3: 3-Phospho-D-glyceroyl phosphate <=> 3-Phospho-D-glycerate. ATP + 3-Phospho-D-glycerate <=> ADP + 3-Phospho-D-glyceroyl phosphate (R01512, EC 2.7.2.3). Catalysed by phosphoglycerate kinase: JYG23_01890.
Step 4: 3-Phospho-D-glycerate <=> 2-Phospho-D-glycerate. 2-Phospho-D-glycerate <=> 3-Phospho-D-glycerate (R01518, EC 5.4.2.12). Catalysed by 2,3-bisphosphoglycerate-independent phosphoglycerate mutase: JYG23_01900.
Step 5: 2-Phospho-D-glycerate <=> Phosphoenolpyruvate. 2-Phospho-D-glycerate <=> Phosphoenolpyruvate + H2O (R00658, EC 4.2.1.11). Catalysed by enolase 1/2/3: eno (JYG23_01905).
Step 6: Phosphoenolpyruvate => Pyruvate. ATP + Pyruvate <=> ADP + Phosphoenolpyruvate (R00200, EC 2.7.1.40). Catalysed by pyruvate kinase: pyk (JYG23_07285).

## Pentose phosphate pathway, non-oxidative phase, fructose-6P => ribose-5P (module M00007, complete in this genome)
Step 1: D-Fructose 6-phosphate + D-Glyceraldehyde 3-phosphate <=> D-Erythrose 4-phosphate + D-Xylulose 5-phosphate (R01067, EC 2.2.1.1). Catalysed by transketolase: JYG23_01295, JYG23_01300.
Step 2: D-Erythrose 4-phosphate + D-Fructose 6-phosphate <=> Sedoheptulose 7-phosphate + D-Glyceraldehyde 3-phosphate. Sedoheptulose 7-phosphate + D-Glyceraldehyde 3-phosphate <=> D-Erythrose 4-phosphate + D-Fructose 6-phosphate (R08575, EC 2.2.1.2). Catalysed by transaldolase: fsa (JYG23_01290).
Step 3: Sedoheptulose 7-phosphate + D-Glyceraldehyde 3-phosphate <=> D-Ribose 5-phosphate + D-Xylulose 5-phosphate (R01641, EC 2.2.1.1). Catalysed by transketolase: JYG23_01295, JYG23_01300.
Step 4: D-Xylulose 5-phosphate <=> D-Ribulose 5-phosphate. D-Ribulose 5-phosphate <=> D-Xylulose 5-phosphate (R01529, EC 5.1.3.1). Catalysed by ribulose-phosphate 3-epimerase: JYG23_05255.
Step 5: D-Ribulose 5-phosphate <=> D-Ribose 5-phosphate. D-Ribose 5-phosphate <=> D-Ribulose 5-phosphate (R01056, EC 5.3.1.6). Catalysed by ribose 5-phosphate isomerase B: rpiB (JYG23_10175).

## Phosphate acetyltransferase-acetate kinase pathway, acetyl-CoA => acetate (module M00579, complete in this genome)
Step 1: Acetyl-CoA <=> Acetyl phosphate. Acetyl-CoA + Orthophosphate <=> CoA + Acetyl phosphate (R00230, EC 2.3.1.8). Catalysed by putative phosphotransacetylase: JYG23_01515, JYG23_13275.
Step 2: Acetyl phosphate <=> Acetate. ATP + Acetate <=> ADP + Acetyl phosphate (R00315, EC 2.7.2.1). Catalysed by acetate kinase: JYG23_03850.

## Reductive pentose phosphate cycle (Calvin cycle) (module M00165, partly present)
Step 1: CO2 + D-Ribulose 1,5-bisphosphate => 3-Phospho-D-glycerate. Reaction R00024. No gene is listed for this step.
Step 2: 3-Phospho-D-glycerate <=> 3-Phospho-D-glyceroyl phosphate. Reaction R01512 (JYG23_01890), as in step 3 of module M00002.
Step 3: 3-Phospho-D-glyceroyl phosphate <=> D-Glyceraldehyde 3-phosphate. Reaction R01061 (gap), as in step 2 of module M00002.
Step 4: D-Glyceraldehyde 3-phosphate <=> Glycerone phosphate. Reaction R01015 (JYG23_01895), as in step 1 of module M00002.
Step 5: D-Glyceraldehyde 3-phosphate + Glycerone phosphate <=> D-Fructose 1,6-bisphosphate. D-Fructose 1,6-bisphosphate <=> Glycerone phosphate + D-Glyceraldehyde 3-phosphate (R01068, EC 4.1.2.13). Catalysed by fructose-bisphosphate aldolase, class II: fba (JYG23_08545).
Step 6: D-Fructose 1,6-bisphosphate => D-Fructose 6-phosphate. D-Fructose 1,6-bisphosphate + H2O <=> D-Fructose 6-phosphate + Orthophosphate (R00762, EC 3.1.3.11). Catalysed by fructose-1,6-bisphosphatase II: glpX (JYG23_14315).
Step 7: D-Fructose 6-phosphate + D-Glyceraldehyde 3-phosphate <=> D-Erythrose 4-phosphate + D-Xylulose 5-phosphate. Reaction R01067 (JYG23_01295, JYG23_01300), as in step 1 of module M00007.
Step 8: D-Erythrose 4-phosphate + Glycerone phosphate => Sedoheptulose 1,7-bisphosphate. Sedoheptulose 1,7-bisphosphate <=> Glycerone phosphate + D-Erythrose 4-phosphate (R01829, EC 4.1.2.13). Catalysed by fructose-bisphosphate aldolase, class II: fba.
Step 9: From the product of step 7: D-Erythrose 4-phosphate + D-Fructose 6-phosphate <=> Sedoheptulose 7-phosphate + D-Glyceraldehyde 3-phosphate. Reaction R08575 (fsa), as in step 2 of module M00007.
Step 10: From the product of step 8: Sedoheptulose 1,7-bisphosphate => Sedoheptulose 7-phosphate. Reaction R01845. No gene is listed for this step.
Step 11: Sedoheptulose 7-phosphate + D-Glyceraldehyde 3-phosphate <=> D-Ribose 5-phosphate + D-Xylulose 5-phosphate. Reaction R01641 (JYG23_01295, JYG23_01300), as in step 3 of module M00007.
Step 12: D-Ribose 5-phosphate <=> D-Ribulose 5-phosphate. Reaction R01056 (rpiB), as in step 5 of module M00007.
Step 13: From the product of step 11: D-Xylulose 5-phosphate <=> D-Ribulose 5-phosphate. Reaction R01529 (JYG23_05255), as in step 4 of module M00007.
Step 14: D-Ribulose 5-phosphate => D-Ribulose 1,5-bisphosphate. Reaction R01523. No gene is listed for this step.

## Glycolysis (Embden-Meyerhof pathway), glucose => pyruvate (module M00001, partly present)
Step 1: alpha-D-Glucose => alpha-D-Glucose 6-phosphate. Reaction R01786 or R02189 or R09085. No gene is listed for this step.
Step 2: alpha-D-Glucose 6-phosphate <=> D-Fructose 6-phosphate (R13199, EC 5.3.1.9). Catalysed by glucose-6-phosphate isomerase: JYG23_11485.
Step 3: D-Fructose 6-phosphate => D-Fructose 1,6-bisphosphate. ATP + D-Fructose 6-phosphate <=> ADP + D-Fructose 1,6-bisphosphate (R00756, EC 2.7.1.11). Catalysed by 6-phosphofructokinase 1: pfkA (JYG23_07290).
Step 4: D-Fructose 1,6-bisphosphate <=> Glycerone phosphate + D-Glyceraldehyde 3-phosphate. Reaction R01068 (fba), as in step 5 of module M00165.
Step 5: Glycerone phosphate <=> D-Glyceraldehyde 3-phosphate. Reaction R01015 (JYG23_01895), as in step 1 of module M00002.
Step 6: D-Glyceraldehyde 3-phosphate <=> 3-Phospho-D-glyceroyl phosphate. Reaction R01061 (gap), as in step 2 of module M00002.
Step 7: 3-Phospho-D-glyceroyl phosphate <=> 3-Phospho-D-glycerate. Reaction R01512 (JYG23_01890), as in step 3 of module M00002.
Step 8: 3-Phospho-D-glycerate <=> 2-Phospho-D-glycerate. Reaction R01518 (JYG23_01900), as in step 4 of module M00002.
Step 9: 2-Phospho-D-glycerate <=> Phosphoenolpyruvate. Reaction R00658 (eno), as in step 5 of module M00002.
Step 10: Phosphoenolpyruvate => Pyruvate. Reaction R00200 (pyk), as in step 6 of module M00002.

## Propanoyl-CoA metabolism, propanoyl-CoA => succinyl-CoA (module M00741, partly present)
Step 1: Propanoyl-CoA => (S)-Methylmalonyl-CoA. Reaction R01859. No gene is listed for this step.
Step 2: (S)-Methylmalonyl-CoA => (R)-Methylmalonyl-CoA. (R)-Methylmalonyl-CoA <=> (S)-Methylmalonyl-CoA (R02765, EC 5.1.99.1). Catalysed by methylmalonyl-CoA/ethylmalonyl-CoA epimerase: mce (JYG23_12650).
Step 3: (R)-Methylmalonyl-CoA <=> Succinyl-CoA (R00833, EC 5.4.99.2). Catalysed by methylmalonyl-CoA mutase, N-terminal domain: JYG23_12635; methylmalonyl-CoA mutase, C-terminal domain: JYG23_12640.

## Further reactions
- Fumarate <=> (S)-Malate. (S)-Malate <=> Fumarate + H2O (R01082, EC 4.2.1.2). Catalysed by fumarate hydratase subunit alpha: JYG23_04795; fumarate hydratase subunit beta: JYG23_04790.
- Crotonoyl-CoA <=> (S)-3-Hydroxybutanoyl-CoA. (S)-3-Hydroxybutanoyl-CoA <=> Crotonoyl-CoA + H2O (R03026, EC 4.2.1.150). Catalysed by short-chain-enoyl-CoA hydratase: JYG23_06435.
- Acetoacetyl-CoA <=> Acetyl-CoA. 2 Acetyl-CoA <=> CoA + Acetoacetyl-CoA (R00238, EC 2.3.1.9). Catalysed by acetyl-CoA C-acetyltransferase: JYG23_11205.
- Acetyl-CoA <=> Pyruvate. 2 Reduced ferredoxin + Acetyl-CoA + CO2 + 2 H+ <=> 2 Oxidized ferredoxin + Pyruvate + CoA (R01196, EC 1.2.7.1, 1.2.7.11). Catalysed by 2-oxoglutarate/2-oxoacid ferredoxin oxidoreductase subunit alpha: JYG23_01615, JYG23_04915; 2-oxoglutarate/2-oxoacid ferredoxin oxidoreductase subunit beta: JYG23_01620, JYG23_04910; pyruvate-ferredoxin/flavodoxin oxidoreductase: nifJ (JYG23_14290).
- Pyruvate => Phosphoenolpyruvate. ATP + Pyruvate + H2O <=> AMP + Phosphoenolpyruvate + Orthophosphate (R00199, EC 2.7.9.2). Catalysed by pyruvate, water dikinase: JYG23_09900.
- (2S)-Ethylmalonyl-CoA <=> (2R)-Ethylmalonyl-CoA (R09979, EC 5.1.99.1). Catalysed by methylmalonyl-CoA/ethylmalonyl-CoA epimerase: mce.
- Acetyl-CoA <=> Pyruvate. Pyruvate + CoA + Oxidized flavodoxin <=> Acetyl-CoA + CO2 + Reduced flavodoxin (R10866, EC 1.2.8.1). Catalysed by pyruvate-ferredoxin/flavodoxin oxidoreductase: nifJ.
- Pyruvate => Phosphoenolpyruvate. ATP + Pyruvate + Orthophosphate <=> AMP + Phosphoenolpyruvate + Diphosphate (R00206, EC 2.7.9.1). Catalysed by pyruvate, orthophosphate dikinase: JYG23_02575.
- Succinyl-CoA <=> 2-Oxoglutarate. 2 Reduced ferredoxin + Succinyl-CoA + CO2 + 2 H+ <=> 2 Oxidized ferredoxin + 2-Oxoglutarate + CoA (R01197, EC 1.2.7.11, 1.2.7.3). Catalysed by 2-oxoglutarate/2-oxoacid ferredoxin oxidoreductase subunit alpha: JYG23_01615, JYG23_04915; 2-oxoglutarate/2-oxoacid ferredoxin oxidoreductase subunit beta: JYG23_01620, JYG23_04910; 2-oxoglutarate ferredoxin oxidoreductase subunit delta: JYG23_01610, JYG23_04920; 2-oxoglutarate ferredoxin oxidoreductase subunit gamma: JYG23_01625, JYG23_04905.
- Glycine => L-Serine. 5,10-Methylenetetrahydrofolate + Glycine + H2O <=> Tetrahydrofolate + L-Serine (R00945, EC 2.1.2.1). Catalysed by glycine hydroxymethyltransferase: JYG23_10690.
- (S)-Malate <=> Pyruvate. (S)-Malate + NAD+ <=> Pyruvate + CO2 + NADH + H+ (R00214, EC 1.1.1.38). Catalysed by malate dehydrogenase (oxaloacetate-decarboxylating): JYG23_14425.
- Formate + Tetrahydrofolate => 10-Formyltetrahydrofolate. Tetrahydrofolate + Formate + ATP <=> ADP + Orthophosphate + 10-Formyltetrahydrofolate (R00943, EC 6.3.4.3). Catalysed by formate--tetrahydrofolate ligase: JYG23_06500.
- 10-Formyltetrahydrofolate => 5,10-Methenyltetrahydrofolate. 5,10-Methenyltetrahydrofolate + H2O <=> 10-Formyltetrahydrofolate + H+ (R01655, EC 3.5.4.9). Catalysed by methylenetetrahydrofolate dehydrogenase (NADP+) / methenyltetrahydrofolate cyclohydrolase: JYG23_08310; methenyltetrahydrofolate cyclohydrolase: JYG23_06475.
- 5,10-Methenyltetrahydrofolate => 5,10-Methylenetetrahydrofolate. 5,10-Methylenetetrahydrofolate + NADP+ <=> 5,10-Methenyltetrahydrofolate + NADPH (R01220, EC 1.5.1.5). Catalysed by methylenetetrahydrofolate dehydrogenase (NADP+) / methenyltetrahydrofolate cyclohydrolase: JYG23_08310.
- Propanoyl-CoA => Propenoyl-CoA. Electron-transferring flavoprotein + Propanoyl-CoA <=> Reduced electron-transferring flavoprotein + Propenoyl-CoA (R04432, EC 1.3.8.1). Catalysed by butyryl-CoA dehydrogenase: JYG23_08425.
- O-Acetyl-L-serine + Hydrogen sulfide => L-Cysteine. O-Acetyl-L-serine + Hydrogen sulfide <=> L-Cysteine + Acetate (R00897, EC 2.5.1.47). Catalysed by cysteine synthase: cysK (JYG23_02625).
- D-Ribose 5-phosphate <=> 5-Phospho-alpha-D-ribose 1-diphosphate. ATP + D-Ribose 5-phosphate <=> AMP + 5-Phospho-alpha-D-ribose 1-diphosphate (R01049, EC 2.7.6.1). Catalysed by ribose-phosphate pyrophosphokinase: JYG23_11885.
- Butanoyl-CoA => Crotonoyl-CoA. Butanoyl-CoA + FAD <=> FADH2 + Crotonoyl-CoA (R01175, EC 1.3.8.1). Catalysed by butyryl-CoA dehydrogenase: JYG23_08425.
- (S)-3-Hydroxybutanoyl-CoA <=> Acetoacetyl-CoA. (S)-3-Hydroxybutanoyl-CoA + NADP+ <=> Acetoacetyl-CoA + NADPH + H+ (R01976, EC 1.1.1.157). Catalysed by 3-hydroxybutyryl-CoA dehydrogenase: JYG23_06340, JYG23_13480.
- alpha-D-Glucose 6-phosphate <=> beta-D-Fructose 6-phosphate (R02740, EC 5.3.1.9). Catalysed by glucose-6-phosphate isomerase: JYG23_11485.
- L-Serine => Ammonia + Pyruvate. L-Serine <=> Pyruvate + Ammonia (R00220, EC 4.3.1.17). Catalysed by L-serine dehydratase: sdaAA (JYG23_10680), sdaAB (JYG23_10685).
- Ammonia => Carbamoyl phosphate. ATP + Ammonia + HCO3- <=> ADP + Carbamoyl phosphate + H2O (R00150, EC 2.7.2.2). Catalysed by carbamate kinase: arcC (JYG23_11655), arcC (JYG23_12125).

## Modules complete in this genome
- Glycolysis, core module involving three-carbon compounds (M00002)
- PRPP biosynthesis, ribose-5P => PRPP (M00005)
- Pentose phosphate pathway, non-oxidative phase, fructose-6P => ribose-5P (M00007)
- Phosphate acetyltransferase-acetate kinase pathway, acetyl-CoA => acetate (M00579)
- Pyruvate oxidation, pyruvate => acetyl-CoA (M00307)
